AGORA2 Cutibacterium acnes HL110PA2: genome-scale metabolic model of Cutibacterium acnes HL110PA2 (version 2.01)
AGORA2 reconstructs the metabolism of human-associated microbes: drafts from KBase/ModelSEED refined with the DEMETER pipeline (Heinken et al. 2023, PMID 36658342).

The model has 2346 reactions, 2124 metabolites and 1132 genes. Metabolites by compartment: cytosol 1672, extracellular space 452.

Subsystems (reactions, genes):
- Exchange/demand reaction: 472, 112
- Transport, extracellular: 462, 118
- Drug metabolism: 171, 2
- Glycerophospholipid metabolism: 160, 66
- Fatty acid synthesis: 117, 13
- Nucleotide interconversion: 72, 48
- Cell wall biosynthesis: 52, 28
- Glycolysis/gluconeogenesis: 34, 54
- Xenobiotics metabolism: 31, 26
- Valine, leucine, and isoleucine metabolism: 30, 25
- Folate metabolism: 30, 31
- Vitamin B12 metabolism: 28, 29
- Arginine and proline metabolism: 27, 33
- Reactions with no subsystem: 23, 54
- Pentose phosphate pathway: 22, 29
- Citric acid cycle: 21, 23
- Pyruvate metabolism: 21, 26
- Ubiquinone and other terpenoid-quinone biosynthesis: 20, 9
- Fructose and mannose metabolism: 19, 47
- Histidine metabolism: 19, 23
- Pentose and glucuronate interconversions: 18, 26
- Peptide metabolism: 18, 5
- Flavonoid, isoflavonoid, and polyphenol metabolism: 18, 18
- Terpenoid backbone biosynthesis: 18, 16
- Methionine and cysteine metabolism: 17, 21
- Starch and sucrose metabolism: 17, 23
- Glycine, serine, alanine, and threonine metabolism: 17, 26
- NAD metabolism: 17, 23
- Pyrimidine catabolism: 16, 16
- Aminosugar metabolism: 15, 23
- Thiamine metabolism: 14, 21
- Lysine metabolism: 13, 15
- Purine catabolism: 13, 14
- Miscellaneous: 13, 20
- Vitamin B2 metabolism: 13, 12
- Alanine and aspartate metabolism: 12, 15
- Phenylalanine metabolism: 12, 20
- Propanoate metabolism: 11, 19
- Purine synthesis: 11, 12
- Sphingolipid metabolism: 11, 7
- Pyrimidine synthesis: 11, 13
- CoA synthesis: 10, 11
- Tyrosine metabolism: 10, 19
- Vitamin B6 metabolism: 10, 14
- Tryptophan metabolism: 10, 13
- Heme synthesis: 10, 11
- Inositol phosphate metabolism: 9, 14
- Urea cycle: 9, 10
- Glutamate metabolism: 9, 14
- Biotin metabolism: 8, 6
- Galactose metabolism: 8, 12
- N-glycan degradation: 7, 7
- Glyoxylate and dicarboxylate metabolism: 6, 5
- Beta-alanine metabolism: 6, 8
- Sulfur metabolism: 6, 9
- Glutathione metabolism: 5, 9
- Unassigned: 5, 23
- Fatty acid oxidation: 4, 7
- Nucleotide salvage pathway: 4, 7
- Others: 4, 14
- Phenylpropanoid biosynthesis: 4, 2
- Cholesterol metabolism: 4, 3
- Squalene and cholesterol synthesis: 4, 6
- Zeatin biosynthesis: 3, 3
- Nucleotide sugar metabolism: 3, 5
- Methane metabolism: 3, 2
- Lipopolysaccharide biosynthesis: 3, 4
- Isoquinoline alkaloid biosynthesis: 3, 4
- Plant polysaccharide degradation: 2, 4
- Butanoate metabolism: 2, 1
- Atrazine degradation: 2, 2
- Oxidative phosphorylation: 2, 6
- Cyanoamino acid metabolism: 2, 5
- tRNA Charging: 2, 3
- Tetrahydrobiopterin metabolism: 2, 2
- Limonene and pinene degradation: 2, 2
- Vitamin A metabolism: 2, 7
- ROS detoxification: 2, 6
- Carbon fixation pathways in prokaryotes: 1, 1
- Aminobenzoate degradation: 1, 4
- Polycyclic aromatic hydrocarbon degradation: 1, 1
- Ether lipid metabolism: 1, 1
- Stilbene, coumarine and lignin synthesis: 1, 2
- C5-branched dibasic acid metabolism: 1, 2
- Benzoate degradation: 1, 1
- Toluene degradation: 1, 1
- Bile acid metabolism: 1, 1
- Nicotine degradation: 1, 1
- Steroid metabolism: 1, 2
- Heparan sulfate degradation: 1, 1
- Geraniol degradation: 1, 2
- Glycosphingolipid metabolism: 1, 2
- Ascorbate and aldarate metabolism: 1, 1
- Histone phosphorylation: 1, 2
- O-glycan degradation: 1, 1
- Nitrogen metabolism: 1, 1
- Oxalate metabolism: 1, 2
- Carbon fixation in photosynthetic organisms: 1, 1
- Taurine and hypotaurine metabolism: 1, 2
- CoA catabolism: 1, 1
- Bile acid synthesis: 1, 6